Cardiolipin Biosynthesis CL(8:0/a-21:0/a-21:0/i-24:0) (PW436460)

Organism: Mus musculus
Category: Metabolic
Propagated by homology from PW375182

Description
Cardiolipin (CL) is an important component of the inner mitochondrial membrane where it constitutes about 20% of the total lipid composition. It is essential for the optimal function of numerous enzymes that are involved in mitochondrial energy metabolism (Wikipedia). Cardiolipin biosynthesis occurs mainly in the mitochondria, but there also exists an alternative synthesis route for CDP-diacylglycerol that takes place in the endoplasmic reticulum. This second route may supplement this pathway. All membrane-localized enzymes are coloured dark green in the image. First, dihydroxyacetone phosphate (or glycerone phosphate) from glycolysis is used by the cytosolic enzyme glycerol-3-phosphate dehydrogenase [NAD(+)] to synthesize sn-glycerol 3-phosphate. Second, the mitochondrial outer membrane enzyme glycerol-3-phosphate acyltransferase esterifies an acyl-group to the sn-1 position of sn-glycerol 3-phosphate to form 1-acyl-sn-glycerol 3-phosphate (lysophosphatidic acid or LPA). Third, the enzyme 1-acyl-sn-glycerol-3-phosphate acyltransferase converts LPA into phosphatidic acid (PA or 1,2-diacyl-sn-glycerol 3-phosphate) by esterifying an acyl-group to the sn-2 position of the glycerol backbone. PA is then transferred to the inner mitochondrial membrane to continue cardiolipin synthesis. Fourth, magnesium-dependent phosphatidate cytidylyltransferase catalyzes the conversion of PA into CDP-diacylglycerol. Fifth, CDP-diacylglycerol--glycerol-3-phosphate 3-phosphatidyltransferase synthesizes phosphatidylglycerophosphate (PGP). Sixth, phosphatidylglycerophosphatase and protein-tyrosine phosphatase dephosphorylates PGP to form phosphatidylglycerol (PG). Last, cardiolipin synthase catalyzes the synthesis of cardiolipin by transferring a phosphatidyl group from a second CDP-diacylglycerol to PG. It requires a divalent metal cation cofactor.

Reactions among these elements
1. Dihydroxyacetone phosphate + NADH => Glycerol 3-phosphate + NAD; catalysed by Glycerol-3-phosphate dehydrogenase [NAD(+)], cytoplasmic (Gpd1)
2. Octanoyl-CoA + Glycerol 3-phosphate => Coenzyme A + LysoPA(8:0/0:0); catalysed by Glycerol-3-phosphate acyltransferase (Gpam)
3. LysoPA(8:0/0:0) + Anteisoheneicosanoyl-CoA => Coenzyme A + PA(8:0/a-21:0); catalysed by 1-Acyl-sn-glycerol-3-phosphate acyltransferase epsilon

Proteins
Glycerol-3-phosphate dehydrogenase [NAD(+)], cytoplasmic (Gpd1, P13707); Glycerol-3-phosphate dehydrogenase [NAD(+)], cytoplasmic (Gpd1, Q5DTS5); 1-Acyl-sn-glycerol-3-phosphate acyltransferase epsilon (Agpat5, Q9D1E8); 1-acyl-sn-glycerol-3-phosphate acyltransferase epsilon (Agpat5, Q8CGN6); Phosphatidate cytidylyltransferase 2 (Cds2, Q99L43); Phosphatidate cytidylyltransferase 2 (Cds2, Q6NSU1); CDP-diacylglycerol--glycerol-3-phosphate 3-phosphatidyltransferase, mitochondrial (Pgs1, Q8BHF7); CDP-diacylglycerol--glycerol-3-phosphate 3-phosphatidyltransferase, mitochondrial (Pgs1, Q8R4R7); Phosphatidylglycerophosphatase and protein-tyrosine phosphatase 1 (Ptpmt1, Q66GT5); Phosphatidylglycerophosphatase and protein-tyrosine phosphatase 1 (Ptpmt1, Q9D622); Glycerol-3-phosphate acyltransferase; Cardiolipin synthase

Genes in the diagram
Gpam, Crls1

Metabolites
Anteisoheneicosanoyl-CoA; CDP-DG(a-21:0/i-24:0); Coenzyme A; Cytidine monophosphate; Cytidine triphosphate; Dihydroxyacetone phosphate; Glycerol 3-phosphate; Hydrogen Ion; LysoPA(8:0/0:0); NAD; NADH; Octanoyl-CoA; PA(8:0/a-21:0); PG(16:0/16:0); Phosphate; Pyrophosphate; Water